A KEGG organism pathway
Organism: Burkholderia multivorans ATCC BAA-247 (Prokaryotes > Bacteria > Betaproteobacteria > Burkholderia)
Derived from the reference map by orthology, which does not show that the pathway is active here.

Interactions and regulation (reference wiring, genes placed by orthology)
Key: -> activation, -| inhibition, => induced expression, =| repressed expression, --- binding, -+- dissociation, ..> indirect effect, -/- lost interaction, ... state change.
Orthophosphate is linked to phoR (relation type not given)
phoR -> phoB (phosphorylation)
NP80_3369 [narL] => NP80_5447 [narG]; narH; narJ; narI
Potassium cation is linked to NP80_2004 [envZ]/NP80_2548 [envZ] (relation type not given)
NP80_2004 [envZ]/NP80_2548 [envZ] -> NP80_2003 [ompR]/NP80_2549 [ompR] (phosphorylation)
D-Glucose is linked to NP80_3518 [rcsC]/NP80_3521 [rcsC]/NP80_5612 [rcsC] (relation type not given)
Copper is linked to NP80_4302 [cusS]/NP80_5639 [cusS] (relation type not given)
NP80_4302 [cusS]/NP80_5639 [cusS] -> NP80_4303 [cusR]/NP80_5641 [cusR] (phosphorylation)
Potassium cation -> NP80_2406 [kdpD]
NP80_2406 [kdpD] -> NP80_2405 [kdpE] (phosphorylation)
NP80_2405 [kdpE] => kdpA; kdpB; kdpC
NP80_164 [tctE]/NP80_4276 [tctE]/NP80_3626 [tctE] -> NP80_4275 [tctD]/NP80_3627 [tctD]/NP80_163 [tctD] (phosphorylation)
NP80_4275 [tctD]/NP80_3627 [tctD]/NP80_163 [tctD] => NP80_4015 [tctA]
glnD -> glnB
glnB -> NP80_2267 [glnL]
NP80_2267 [glnL] -> ntrC (phosphorylation)
ntrC => glnA/NP80_2284 [glnA]/NP80_3115 [glnA]
Nitrogen is linked to NP80_2267 [glnL] and NP80_45 [ntrY] (relation type not given)
NP80_45 [ntrY] -> NP80_44 [ntrX] (phosphorylation)
Succinate/(S)-Malate/L-Aspartate is linked to NP80_2988 [dctB]/NP80_5160 [dctB] (relation type not given)
NP80_2988 [dctB]/NP80_5160 [dctB] -> NP80_5161 [dctD]/NP80_2987 [dctD] (phosphorylation)
NP80_5161 [dctD]/NP80_2987 [dctD] => NP80_2989 [dctA]/NP80_679 [dctA]
rpoN => NP80_2781 [pilA]
the complex of NP80_298 [cheA]/NP80_4110 [cheA] + NP80_5184 [aer] group (NP80_5184 [aer], NP80_300 [tsr], NP80_3258 [tsr], NP80_1706 [tsr], NP80_5301 [tsr], NP80_4584 [tsr], NP80_4309 [mcp], NP80_4765 [mcp], NP80_4371 [mcp], NP80_2950 [mcp], NP80_3722 [mcp], NP80_1526 [mcp], NP80_4431 [mcp]) + NP80_299 [cheW] -> NP80_4114 [cheY]/NP80_297 [cheY]/NP80_304 [cheY]; NP80_3363 [cheB]/NP80_303 [cheB]/NP80_3362 [cheBR] (phosphorylation)
NP80_3363 [cheB]/NP80_303 [cheB]/NP80_3362 [cheBR] -| NP80_5184 [aer] group (demethylation)
NP80_301 [cheR]/NP80_3362 [cheBR] -> NP80_5184 [aer] group (methylation)
the complex of NP80_3774 [wspA] + NP80_3775 [wspB]/NP80_3777 [wspD] + NP80_3778 [wspE] -> NP80_4084 [wspR]; NP80_3779 [wspF]/NP80_4085 [wspF] (phosphorylation)
NP80_3779 [wspF]/NP80_4085 [wspF] -| NP80_3774 [wspA] (demethylation)
NP80_4084 [wspR] is linked to 3',5'-Cyclic diGMP (relation type not given)
NP80_3776 [wspC] -> NP80_3774 [wspA] (methylation)
NP80_11 [regB] -> NP80_10 [regA] (phosphorylation)
NP80_10 [regA] => cyt/NP80_332 [CYC]; petA; NP80_487 [CYTB]; NP80_488 [CYC1]; cydA group (cydA, NP80_5465 [cydA], NP80_3245 [cydA], NP80_5581 [cydA]); cydB; NP80_1797 [cydX]/NP80_2936 [cydX]
flgM -| NP80_312 [fliA]

Genes
phoR (NP80_1392): phosphate regulon sensor kinase PhoR [K07636; EC 2.7.13.3]
phoB (NP80_1391): phosphate regulon transcriptional regulatory protein PhoB [K07657]
pstS (NP80_1386): phosphate ABC transporter, phosphate-binding protein PstS [K02040]
NP80_2004: HAMP domain protein [K07638; EC 2.7.13.3]
NP80_2548: HAMP domain protein [K07638; EC 2.7.13.3]
NP80_2003: hypothetical protein [K07659]
NP80_2549: hypothetical protein [K07659]
NP80_2756: peptidase Do family protein [K04771; EC 3.4.21.107]
NP80_1232: peptidase Do family protein [K04771; EC 3.4.21.107]
NP80_4477: PDZ domain protein [K04771; EC 3.4.21.107]
NP80_1305: efflux transporter, RND family, MFP subunit [K07799]
NP80_1304: acrB/AcrD/AcrF family protein [K07788]
NP80_1303: acrB/AcrD/AcrF family protein [K07789]
NP80_4302: heavy metal sensor kinase family protein [K07644; EC 2.7.13.3]
NP80_5639: heavy metal sensor kinase family protein [K07644; EC 2.7.13.3]
NP80_4303: response regulator [K07665]
NP80_5641: response regulator [K07665]
NP80_293: flagellar transcriptional activator family protein [K02403]
NP80_294: flagellar transcriptional activator family protein [K02402]
NP80_284: hypothetical protein [K02406]
NP80_312: RNA polymerase sigma factor, FliA/WhiG family protein [K02405]
NP80_3720: motA/TolQ/ExbB proton channel family protein [K02556]
motA (NP80_295): flagellar motor stator protein MotA [K02556]
NP80_2406: universal stress family protein [K07646; EC 2.7.13.3]
NP80_2405: response regulator [K07667]
kdpA (NP80_2409): K+-transporting ATPase, A subunit [K01546]
kdpB (NP80_2408): K+-transporting ATPase, B subunit [K01547; EC 7.2.2.6]
kdpC (NP80_2407): K+-transporting ATPase, C subunit [K01548]
NP80_164: his Kinase A domain protein [K07649; EC 2.7.13.3]
NP80_4276: HAMP domain protein [K07649; EC 2.7.13.3]
NP80_3626: his Kinase A domain protein [K07649; EC 2.7.13.3]
NP80_4275: hypothetical protein [K07774]
NP80_3627: hypothetical protein [K07774]
NP80_163: hypothetical protein [K07774]
NP80_4015: tripartite tricarboxylate transporter TctB family protein [K07793]
NP80_2954: cytochrome oxidase assembly family protein [K02259; EC 1.17.99.9]
dnaA (NP80_139): chromosomal replication initiator protein DnaA [K02313]
NP80_4463: hypothetical protein [K14205; EC 2.3.2.3]
NP80_1716: efflux transporter, RND family, MFP subunit [K18094]
NP80_1717: RND transporter, hydrophobe/amphiphile efflux-1 family protein [K18095]
NP80_4549: D-ala-D-ala dipeptidase family protein [K08641; EC 3.4.13.22]
NP80_3922: hpcH/HpaI aldolase/citrate lyase family protein [K01644; EC 4.1.3.34]
cimH (NP80_5159): citrate/malate transporter [K11616]
NP80_3369: bacterial regulatory s, luxR family protein [K07684]
NP80_5447: nitrate reductase, alpha subunit [K00370; EC 1.7.5.1, 1.7.99.-]
narH (NP80_5448): nitrate reductase, beta subunit [K00371; EC 1.7.5.1, 1.7.99.-]
narI (NP80_5450): respiratory nitrate reductase, gamma subunit [K00374; EC 1.7.5.1, 1.7.99.-]
narJ (NP80_5449): nitrate reductase molybdenum cofactor assembly chaperone [K00373]
NP80_3518: response regulator [K07677; EC 2.7.13.3]
NP80_3521: response regulator [K07677; EC 2.7.13.3]
NP80_5612: hpt domain protein [K07677; EC 2.7.13.3]
NP80_3520: bacterial regulatory s, luxR family protein [K07687]
NP80_5611: bacterial regulatory s, luxR family protein [K07687]
NP80_4766: bacterial regulatory s, luxR family protein [K07687]
NP80_5646: bacterial regulatory s, luxR family protein [K07687]
NP80_5216: beta-lactamase family protein [K01467; EC 3.5.2.6]
bla (NP80_4558): beta-lactamase [K01467; EC 3.5.2.6]
NP80_1721: hypothetical protein [K07346]
NP80_18: hypothetical protein [K07347]
NP80_5643: hypothetical protein [K07347]
NP80_1596: flp/Fap pilin component family protein [K02651]
cpaB (NP80_1599): Flp pilus assembly protein CpaB [K02279]
NP80_1600: bacterial type II and III secretion system family protein [K02280]
NP80_1601: AAA domain protein [K02282]
NP80_1602: type II/IV secretion system family protein [K02283; EC 7.4.2.8]
NP80_1603: type II secretion system (T2SS), F family protein [K12510]
NP80_1604: type II secretion system (T2SS), F family protein [K12511]
NP80_1605: tetratricopeptide repeat family protein [K27079]
NP80_1607: tad-like Flp pilus-assembly family protein [K27080]
glnD (NP80_2080): protein-P-II uridylyltransferase [K00990; EC 2.7.7.59]
glnB (NP80_2559): nitrogen regulatory protein P-II [K04751]
NP80_2267: sensory box protein [K07708; EC 2.7.13.3]
ntrC (NP80_2266): nitrogen regulation protein NR [K07712]
glnA (NP80_2268): glutamine synthetase, type I [K01915; EC 6.3.1.2]
NP80_2284: glutamine synthetase, catalytic domain protein [K01915; EC 6.3.1.2]
NP80_3115: glutamine synthetase, catalytic domain protein [K01915; EC 6.3.1.2]
NP80_45: HAMP domain protein [K13598; EC 2.7.13.3]
NP80_44: bacterial regulatory, Fis family protein [K13599]
NP80_1242: bacterial regulatory, Fis family protein [K07713]
atoE (NP80_4339): short-chain fatty acids transporter [K02106]
NP80_1644: C4-dicarboxylate anaerobic carrier family protein [K02106]
NP80_1850: acetyl-CoA C-acyltransferase family protein [K00626; EC 2.3.1.9]
NP80_5410: acetyl-CoA C-acyltransferase family protein [K00626; EC 2.3.1.9]
NP80_5429: acetyl-CoA C-acyltransferase family protein [K00626; EC 2.3.1.9]
NP80_1964: acetyl-CoA C-acyltransferase family protein [K00626; EC 2.3.1.9]
NP80_2888: acetyl-CoA C-acyltransferase family protein [K00626; EC 2.3.1.9]
NP80_2988: his Kinase A domain protein [K10125; EC 2.7.13.3]
NP80_5160: his Kinase A domain protein [K10125; EC 2.7.13.3]
NP80_5161: AAA domain family protein [K10126]
NP80_2987: AAA domain family protein [K10126]
NP80_2989: dicarboxylate symporter family protein [K11103]
NP80_679: dicarboxylate symporter family protein [K11103]
rpoN (NP80_5539): RNA polymerase sigma-54 factor [K03092]
rpoN (NP80_2907): RNA polymerase sigma-54 factor [K03092]
NP80_2781: hypothetical protein [K02650]
NP80_301: cheR methyltransferase, SAM binding domain protein [K00575; EC 2.1.1.80]
NP80_3362: sensory box protein [K13924; EC 2.1.1.80, 3.1.1.61]
NP80_4309: methyl-accepting chemotaxis (MCP) signaling domain protein [K03406]
NP80_4765: methyl-accepting chemotaxis (MCP) signaling domain protein [K03406]
NP80_4371: methyl-accepting chemotaxis (MCP) signaling domain protein [K03406]
NP80_2950: methyl-accepting chemotaxis (MCP) signaling domain protein [K03406]
NP80_3722: methyl-accepting chemotaxis (MCP) signaling domain protein [K03406]
NP80_1526: hypothetical protein [K03406]
NP80_4431: hypothetical protein [K03406]
NP80_300: hypothetical protein [K05874]
NP80_3258: methyl-accepting chemotaxis (MCP) signaling domain protein [K05874]
NP80_1706: hypothetical protein [K05874]
NP80_5301: hypothetical protein [K05874]
NP80_4584: methyl-accepting chemotaxis (MCP) signaling domain protein [K05874]
NP80_5184: sensory box protein [K03776]
NP80_299: cheW-like domain protein [K03408]
NP80_298: cheW-like domain protein [K03407; EC 2.7.13.3]
NP80_4110: HAMP domain protein [K03407; EC 2.7.13.3]
NP80_4114: response regulator [K03413]
NP80_297: response regulator [K03413]
NP80_304: response regulator [K03413]
NP80_3363: cheB methylesterase family protein [K03412; EC 3.1.1.61, 3.5.1.44]
NP80_303: cheB methylesterase family protein [K03412; EC 3.1.1.61, 3.5.1.44]
NP80_3776: cheR methyltransferase, SAM binding domain protein [K13486]
NP80_3774: methyl-accepting chemotaxis (MCP) signaling domain protein [K13487]
NP80_3775: cheW-like domain protein [K13488]
NP80_3777: cheW-like domain protein [K13489]
NP80_3778: cheW-like domain protein [K13490]
NP80_3779: cheB methylesterase family protein [K13491; EC 3.1.1.61]
NP80_4085: cheB methylesterase family protein [K13491; EC 3.1.1.61]
NP80_4084: response regulator [K11444; EC 2.7.7.65]
NP80_707: ABC transporter family protein [K10004; EC 7.4.2.1]
NP80_706: amino ABC transporter, permease, 3-TM region, His/Glu/Gln/Arg/opine family domain protein [K10002]
NP80_705: amino ABC transporter, permease, 3-TM region, His/Glu/Gln/Arg/opine family domain protein [K10003]
NP80_704: bacterial extracellular solute-binding s, 3 family protein [K10001]
NP80_2293: bacterial extracellular solute-binding s, 3 family protein [K10001]
ansB (NP80_1014): glutaminase-asparaginase [K05597; EC 3.5.1.38]
NP80_2683: winged helix-turn-helix DNA-binding family protein [K10914]
NP80_4307: cyclic nucleotide-binding domain protein [K10914]
NP80_3596: enoyl-CoA hydratase/isomerase family protein [K13816]
glsA (NP80_4867): glutaminase A [K01425; EC 3.5.1.2]
NP80_11: his Kinase A domain protein [K15011; EC 2.7.13.3]
NP80_10: bacterial regulatory, Fis family protein [K15012]
petA (NP80_486): ubiquinol-cytochrome c reductase, iron-sulfur subunit [K00411; EC 7.1.1.8]
NP80_487: hypothetical protein [K00412]
NP80_488: cytochrome C1 family protein [K00413]
cyt (NP80_2607): cytochrome c-552 [K08738]
NP80_332: cytochrome c family protein [K08738]
NP80_5465: bacterial Cytochrome Ubiquinol Oxidase family protein [K00425; EC 7.1.1.7]
NP80_3245: bacterial Cytochrome Ubiquinol Oxidase family protein [K00425; EC 7.1.1.7]
NP80_5581: bacterial Cytochrome Ubiquinol Oxidase family protein [K00425; EC 7.1.1.7]
cydA (NP80_2934): cytochrome d ubiquinol oxidase subunit 1 [K00425; EC 7.1.1.7]
cydB (NP80_5466): cytochrome d ubiquinol oxidase, subunit II [K00426; EC 7.1.1.7]
cydB (NP80_3246): cytochrome d ubiquinol oxidase, subunit II [K00426; EC 7.1.1.7]
cydB (NP80_5582): cytochrome d ubiquinol oxidase, subunit II [K00426; EC 7.1.1.7]
cydB (NP80_2935): cytochrome d ubiquinol oxidase, subunit II [K00426; EC 7.1.1.7]
NP80_1797: cyd operon protein YbgT [K00424; EC 7.1.1.7]
NP80_2936: cyd operon protein YbgT [K00424; EC 7.1.1.7]
NP80_3163: outer membrane efflux family protein [K12340]
NP80_4224: polysaccharide biosynthesis/export family protein [K01991]
NP80_2246: low molecular weight phosphotyrosine phosphatase family protein [K25307; EC 3.1.3.48]
NP80_4225: chain length determinant family protein [K16692; EC 2.7.10.3]
NP80_4635: autoinducer synthetase family protein [K13061; EC 2.3.1.184]
NP80_4633: sigma-70, region 4 family protein [K19666]
NP80_1464: RNA polymerase sigma factor, sigma-70 family protein [K23514]
NP80_1465: fecR family protein [K07165]
NP80_4834: his Kinase A domain protein [K20975; EC 2.7.13.3]
flgM (NP80_3146): flagellar biosynthesis anti-sigma factor FlgM [K02398]

The pathway described above: Two-component system - Burkholderia multivorans ATCC BAA-247
KEGG pathway bmul02020
Class: Environmental Information Processing > Signal transduction
